A KEGG organism pathway
Organism: Corynebacterium pseudotuberculosis 48252 (Prokaryotes > Bacteria > Actinomycetota > Corynebacterium)
Derived from the reference map by orthology, which does not show that the pathway is active here.

[Reactions]
* Thiamin monophosphate => Thiamin diphosphate. ATP + Thiamin monophosphate <=> ADP + Thiamin diphosphate (R00617, EC 2.7.4.16). Catalysed by thiamine-monophosphate kinase: CPTA_01481.
* Thiamin monophosphate => Thiamine. Thiamin monophosphate + H2O <=> Thiamine + Orthophosphate (R02135, EC 3.1.3.100). Catalysed by ribosome biogenesis GTPase / thiamine phosphate phosphatase: CPTA_01076.
* Thiamin diphosphate => Thiamin monophosphate. Thiamin diphosphate + H2O <=> Thiamin monophosphate + Orthophosphate (R00615, EC 3.6.1.-). Catalysed by ribosome biogenesis GTPase / thiamine phosphate phosphatase: CPTA_01076.
* Thiamin diphosphate => Thiamin triphosphate. Thiamin diphosphate + ADP <=> Thiamin triphosphate + AMP (R11319, EC 2.7.4.3). Catalysed by adenylate kinase: CPTA_00921.
* D-Glyceraldehyde 3-phosphate + Pyruvate => 1-Deoxy-D-xylulose 5-phosphate. Pyruvate + D-Glyceraldehyde 3-phosphate <=> 1-Deoxy-D-xylulose 5-phosphate + CO2 (R05636, EC 2.2.1.7). Catalysed by 1-deoxy-D-xylulose-5-phosphate synthase: CPTA_01774.
* [Enzyme]-cysteine + L-Cysteine => [Enzyme]-S-sulfanylcysteine. [Enzyme]-cysteine + L-Cysteine <=> [Enzyme]-S-sulfanylcysteine + L-Alanine (R07460, EC 2.8.1.7). Catalysed by cysteine desulfurase: CPTA_01420.

This pathway is Thiamine metabolism - Corynebacterium pseudotuberculosis 48252.
KEGG pathway cpse00730
Class: Metabolism > Metabolism of cofactors and vitamins
